all_models_refined (auz107/DS_Lab): Inorganic Ion Transport and Metabolism
Organism: Salmonella enterica
135 reactions and 83 genes.

1. aerobactin reductase (ARBTNR1)
   Flavin-adenine-dinucleotide-reduced + 2 Aerobactin → 2 H + Flavin-adenine-dinucleotide-oxidized + 2 aerobactin-minus-Fe3 + 2 Fe2  (cytosol)

2. aerobactin secretion to periplasm (ARBTNtpp)
   H [periplasm] + aerobactin-minus-Fe3 [cytosol] → H [cytosol] + aerobactin-minus-Fe3 [periplasm]

3. aerobactin reductase (ARBTNR2)
   2 Aerobactin + Reduced-FMN → 2 H + 2 aerobactin-minus-Fe3 + 2 Fe2 + FMN  (cytosol)

4. aerobactin reductase (ARBTNR3)
   2 Aerobactin + Reduced-riboflavin → 2 H + 2 aerobactin-minus-Fe3 + 2 Fe2 + Riboflavin  (cytosol)

5. aerobactin Fe loading reaction spontaneous (ARBTNexs)
   Fe3 + aerobactin-minus-Fe3 → Aerobactin  (extracellular space)
   Genes: none (spontaneous)

6. calcium Ca2 transport out via proton antiport periplasm (CA2t3pp)
   H [periplasm] + Calcium [cytosol] → H [cytosol] + Calcium [periplasm]
   Genes: STM1771

7. calcium sodium antiporter 11 (CAt6pp)
   Sodium [periplasm] + Calcium [cytosol] ⇌ Sodium [cytosol] + Calcium [periplasm]
   Genes: STM3314

8. chloride transport out via proton antiport 21  periplasm (CLt3_2pp)
   H [cytosol] + 2 Chloride [periplasm] → H [periplasm] + 2 Chloride [cytosol]
   Genes: STM0203 or STM1490

9. Cobalt Co2 ABC transporter periplasm (COBALT2abcpp)
   H2O [cytosol] + ATP [cytosol] + Co2 [cytosol] → ADP [cytosol] + Phosphate [cytosol] + H [cytosol] + Co2 [periplasm]
   Genes: STM3576

10. cobalt Co2 transport out via proton antiport periplasm (COBALT2t3pp)
   H [periplasm] + Co2 [cytosol] → H [cytosol] + Co2 [periplasm]
   Genes: STM4061 or STM0758

11. cobalt transport in via permease no H (COBALT2tpp)
   Co2 [periplasm] → Co2 [cytosol]
   Genes: STM3190 or STM3952

12. coprogen Fe III  reductase (CPGNR1)
   Flavin-adenine-dinucleotide-reduced + 2 coprogen → 2 H + Flavin-adenine-dinucleotide-oxidized + 2 Fe2 + 2 coprogen-unloaded-no-Fe-III-  (cytosol)

13. coprogen unloaded secretion (CPGNUtpp)
   H [periplasm] + coprogen-unloaded-no-Fe-III- [cytosol] → H [cytosol] + coprogen-unloaded-no-Fe-III- [periplasm]

14. coprogen unloaded secretion extracellular (CPGNUtex)
   H [periplasm] + coprogen-unloaded-no-Fe-III- [periplasm] → H [cytosol] + coprogen-unloaded-no-Fe-III- [extracellular space]

15. coprogen Fe loading reaction spontaneaous (CPGNexs)
   Fe3 + coprogen-unloaded-no-Fe-III- → coprogen  (extracellular space)
   Genes: none (spontaneous)

16. coprogen Fe III  reductase (CPGNR2)
   Reduced-FMN + 2 coprogen → 2 H + 2 Fe2 + FMN + 2 coprogen-unloaded-no-Fe-III-  (cytosol)

17. coprogen Fe III  reductase (CPGNR3)
   Reduced-riboflavin + 2 coprogen → 2 H + 2 Fe2 + Riboflavin + 2 coprogen-unloaded-no-Fe-III-  (cytosol)

18. Copper Cu 1 ABC transporter periplasm (CU1abcpp), EC 3.6.3.54
   H2O [cytosol] + ATP [cytosol] + Cu [cytosol] → ADP [cytosol] + Phosphate [cytosol] + H [cytosol] + Cu [periplasm]
   Genes: STM0498

19. Cuprous Oxidase Cu1 (CU1Opp), EC 1.16.3
   4 H + O2 + 4 Cu → 2 H2O + 4 Cu2  (periplasm)
   Genes: STM0168

20. copper transport in via permease no H (CU2tpp)
   Cu2 [periplasm] → Cu2 [cytosol]
   Genes: STM3190

21. Copper Cu2 ABC transporter periplasm (CU2abcpp), EC 3.6.3, 3.6.3.4
   H2O [cytosol] + ATP [cytosol] + Cu2 [cytosol] → ADP [cytosol] + Phosphate [cytosol] + H [cytosol] + Cu2 [periplasm]
   Genes: STM3576

22. Gold Au 1 ABC transporter periplasm (AU1abcpp)
   H2O [cytosol] + ATP [cytosol] + Gold-Au [cytosol] → ADP [cytosol] + Phosphate [cytosol] + H [cytosol] + Gold-Au [periplasm]
   Genes: STM0353

23. Cyanide sulfurtransferase periplasmic (CYANSTpp), EC 2.8.1.1
   Hydrogen-cyanide + Thiosulfate → H + Thiocyanate + Sulfite  (periplasm)
   Genes: STM1686

24. iron II transport in via proton symport periplasm (FE2t2pp)
   H [periplasm] + Fe2 [periplasm] → H [cytosol] + Fe2 [cytosol]
   Genes: STM2408

25. iron 2 transport in via permease no H (FE2tpp)
   Fe2 [periplasm] → Fe2 [cytosol]
   Genes: STM3190

26. ferric 2 3 dihydroxybenzoylserine transport via ABC system periplasm (FE3DHBZSabcpp)
   H2O [cytosol] + ATP [cytosol] + 2-3-dihydroxybenzoylserine-Fe-III [periplasm] → ADP [cytosol] + Phosphate [cytosol] + H [cytosol] + 2-3-dihydroxybenzoylserine-Fe-III [cytosol]
   Genes: STM0594 and STM0590 and STM0592 and STM0591

27. release of Fe III from ferric 2 3 dihydroxybenzoylserine (FE3DHBZR)
   2-3-dihydroxybenzoylserine-Fe-III → 2-3-dihydroxybenzoylserine + Fe3  (cytosol)

28. ferrichrome transport via ABC system periplasm (FECRMabcpp), EC 3.6.3.34
   H2O [cytosol] + ATP [cytosol] + Ferrichrome [periplasm] → ADP [cytosol] + Phosphate [cytosol] + H [cytosol] + Ferrichrome [cytosol]
   Genes: STM0194 and STM0192 and STM0193

29. Ferrichrome reductase (FECRMR1)
   Flavin-adenine-dinucleotide-reduced + 2 Ferrichrome → 2 H + Flavin-adenine-dinucleotide-oxidized + 2 Fe2 + 2 Ferrichrome-minus-Fe-III  (cytosol)

30. ferrichrome minus Fe secretion to periplasm (FECRMUtpp)
   H [periplasm] + Ferrichrome-minus-Fe-III [cytosol] → H [cytosol] + Ferrichrome-minus-Fe-III [periplasm]

31. ferrichrome minus Fe secretion to extracellular (FECRMUtex)
   H [periplasm] + Ferrichrome-minus-Fe-III [periplasm] → H [cytosol] + Ferrichrome-minus-Fe-III [extracellular space]

32. ferrichrome Fe III loading reaction spontaneous (FECRMexs)
   Fe3 + Ferrichrome-minus-Fe-III → Ferrichrome  (extracellular space)
   Genes: none (spontaneous)

33. Ferrichrome reductase (FECRMR2)
   Reduced-FMN + 2 Ferrichrome → 2 H + 2 Fe2 + FMN + 2 Ferrichrome-minus-Fe-III  (cytosol)

34. Ferrichrome reductase (FECRMR3)
   Reduced-riboflavin + 2 Ferrichrome → 2 H + 2 Fe2 + Riboflavin + 2 Ferrichrome-minus-Fe-III  (cytosol)

35. Fe enterobactin transport via ABC system periplasm (FEENTERabcpp), EC 3.6.3.34
   H2O [cytosol] + ATP [cytosol] + Fe-enterobactin [periplasm] → ADP [cytosol] + Phosphate [cytosol] + H [cytosol] + Fe-enterobactin [cytosol]
   Genes: STM0594 and STM0590 and STM0592 and STM0591

36. Fe enterobactin reduction Fe III unloading (FEENTERR1)
   Flavin-adenine-dinucleotide-reduced + 2 Fe-enterobactin → 2 H + Flavin-adenine-dinucleotide-oxidized + 2 Fe2 + 2 Enterochelin  (cytosol)
   Genes: STM0586

37. enterobactin hydrolase (ENTERH)
   H2O + Enterochelin → 2-3-dihydroxybenzoylserine trimer  (cytosol)
   Genes: STM2775 or STM0586

38. 23DHBS polymer hydrolase (DHBZS3H)
   H2O + 2-3-dihydroxybenzoylserine trimer → 2-3-dihydroxybenzoylserine + 2-3-dihydroxybenzoylserine dimer  (cytosol)
   Genes: STM2775 or STM0586

39. 23DHBS polymer hydrolase (DHBZS2H)
   H2O + 2-3-dihydroxybenzoylserine dimer → 2 2-3-dihydroxybenzoylserine  (cytosol)
   Genes: STM2775 or STM0586

40. Glycosyl transferase (ENTERGLCT1)
   Enterochelin + UDPglucose → H + UDP + Enterobactin monoglycosylated  (cytosol)
   Genes: STM2773

41. Glycosyl transferase (ENTERGLCT2)
   UDPglucose + Enterobactin monoglycosylated → H + UDP + Salmochelin-S4  (cytosol)
   Genes: STM2773

42. Fe enterobactin reduction Fe III unloading (FEENTERR2)
   Reduced-FMN + 2 Fe-enterobactin → 2 H + 2 Fe2 + FMN + 2 Enterochelin  (cytosol)
   Genes: STM0586

43. Fe enterobactin reduction Fe III unloading (FEENTERR3)
   Reduced-riboflavin + 2 Fe-enterobactin → 2 H + 2 Fe2 + Riboflavin + 2 Enterochelin  (cytosol)
   Genes: STM0586

44. ferroxamine transport via ABC system periplasm (FEOXAMabcpp)
   H2O [cytosol] + ATP [cytosol] + Generic ferrioxamine-Fe-III [periplasm] → ADP [cytosol] + Phosphate [cytosol] + H [cytosol] + Generic ferrioxamine-Fe-III [cytosol]
   Genes: STM0194 and STM0192 and STM0193

45. ferroxamine reductase (FEOXAMR1)
   Flavin-adenine-dinucleotide-reduced + 2 Generic ferrioxamine-Fe-III → 2 H + Flavin-adenine-dinucleotide-oxidized + 2 Fe2 + 2 Generic ferrioxamine  (cytosol)
   Genes: STM3979

46. ferroxamine minus Fe3 secretion to periplasm (FEOXAMUtpp)
   H [periplasm] + Generic ferrioxamine [cytosol] → H [cytosol] + Generic ferrioxamine [periplasm]

47. ferroxamine minus Fe3 secretion to extracellular (FEOXAMUtex)
   H [periplasm] + Generic ferrioxamine [periplasm] → H [cytosol] + Generic ferrioxamine [extracellular space]

48. ferroxamine Fe3 loading reaction spontaneous (FEOXAMexs)
   Fe3 + Generic ferrioxamine → Generic ferrioxamine-Fe-III  (extracellular space)
   Genes: none (spontaneous)

49. ferroxamine reductase (FEOXAMR2)
   Reduced-FMN + 2 Generic ferrioxamine-Fe-III → 2 H + 2 Fe2 + FMN + 2 Generic ferrioxamine  (cytosol)
   Genes: STM3979

50. ferroxamine reductase (FEOXAMR3)
   Reduced-riboflavin + 2 Generic ferrioxamine-Fe-III → 2 H + 2 Fe2 + Riboflavin + 2 Generic ferrioxamine  (cytosol)
   Genes: STM3979

51. ferroxidase (FEROpp), EC 1.16.3.1
   4 H + O2 + 4 Fe2 → 2 H2O + 4 Fe3  (periplasm)
   Genes: STM0168

52. Hydrogen sulfide oxidation (H2SO)
   2 O2 + Hydrogen-sulfide → 2 H + Sulfate  (cytosol)

53. Mercury Hg2 ABC transporter periplasm (HG2abcpp)
   H2O [cytosol] + ATP [cytosol] + Hg2 [cytosol] → ADP [cytosol] + Phosphate [cytosol] + H [cytosol] + Hg2 [periplasm]
   Genes: STM3576

54. magnesium Mg2 transport inout via proton antiport periplasm (MG2t3_2pp)
   2 H [cytosol] + magnesium [periplasm] ⇌ 2 H [periplasm] + magnesium [cytosol]

55. magnesium 2 transport in via diffusion (MG2tpp)
   magnesium [periplasm] → magnesium [cytosol]
   Genes: STM3952

56. molybdate transport via ABC system periplasm (MOBDabcpp), EC 3.6.3.29
   H2O [cytosol] + ATP [cytosol] + Molybdate-MoO4 [periplasm] → ADP [cytosol] + Phosphate [cytosol] + H [cytosol] + Molybdate-MoO4 [cytosol]
   Genes: (STM2441 and STM2444 and STM2443 and STM2442) or (STM0781 and STM0782 and STM0783) or (STM2441 and STM2443 and STM2442 and STM4063)

57. nitrious oxide transport diffusion (N2Otpp)
   Nitrous-oxide [periplasm] ⇌ Nitrous-oxide [cytosol]
   Genes: none (spontaneous)

58. sodium proton antiporter HNA is 15  periplasm (NAt3_1p5pp)
   3 H [periplasm] + 2 Sodium [cytosol] → 3 H [cytosol] + 2 Sodium [periplasm]
   Genes: STM1806

59. sodium proton antiporter HNA is 2  periplasm (NAt3_2pp)
   2 H [periplasm] + Sodium [cytosol] → 2 H [cytosol] + Sodium [periplasm]
   Genes: STM0039

60. ammonia reversible transport periplasm (NH4tpp)
   Ammonium [periplasm] ⇌ Ammonium [cytosol]
   Genes: STM0463 (can also be spontaneous)

61. NO transport diffusion (NOtpp)
   Nitric-oxide [periplasm] ⇌ Nitric-oxide [cytosol]
   Genes: none (spontaneous)

62. o2 transport via diffusion periplasm (O2tpp)
   O2 [periplasm] ⇌ O2 [cytosol]
   Genes: none (spontaneous)

63. phosphate reversible transport via symport periplasm (PIt2rpp)
   H [periplasm] + Phosphate [periplasm] ⇌ Phosphate [cytosol] + H [cytosol]
   Genes: STM3589

64. phosphate transport via ABC system uptake periplasm (PIuabcpp), EC 3.6.3.27
   H2O [cytosol] + ATP [cytosol] + Phosphate [periplasm] → ADP [cytosol] + 2 Phosphate [cytosol] + H [cytosol]
   Genes: STM3855 and STM3854 and STM3856 and STM3857

65. SO2 transport via diffusion periplasm (SO2tpp)
   sulfur-dioxide [periplasm] ⇌ sulfur-dioxide [cytosol]
   Genes: none (spontaneous)

66. sulfate transport via ABC system periplasm (SULabcpp), EC 3.6.3.25
   H2O [cytosol] + ATP [cytosol] + Sulfate [periplasm] → ADP [cytosol] + Phosphate [cytosol] + H [cytosol] + Sulfate [cytosol]
   Genes: (STM2441 and STM2443 and STM2442 and STM4063) or (STM0781 and STM0782 and STM0783) or (STM2441 and STM2444 and STM2443 and STM2442)

67. thiosulfate transport via ABC system periplasm (TSULabcpp), EC 3.6.3.25
   H2O [cytosol] + ATP [cytosol] + Thiosulfate [periplasm] → ADP [cytosol] + Phosphate [cytosol] + H [cytosol] + Thiosulfate [cytosol]
   Genes: (STM2441 and STM2444 and STM2443 and STM2442) or (STM2441 and STM2443 and STM2442 and STM4063)

68. tungstate transport via ABC system periplasm (TUNGSabcpp), EC 3.6.3.55
   H2O [cytosol] + ATP [cytosol] + tungstate [periplasm] → ADP [cytosol] + Phosphate [cytosol] + H [cytosol] + tungstate [cytosol]
   Genes: STM0781 and STM0782 and STM0783

69. cobalt II transport via ABC system periplasm I (Cobalt2abcppI)
   H2O [cytosol] + ATP [cytosol] + Co2 [periplasm] → ADP [cytosol] + Phosphate [cytosol] + H [cytosol] + Co2 [cytosol]
   Genes: STM2023 and STM2022 and STM2021 and STM2020

70. cobalt II transport via ABC system periplasm II (Cobalt2abcppII)
   Co2 [periplasm] ⇌ Co2 [cytosol]
   Genes: STM2023 and STM2022

71. Salmochelin S4 Fe III transport via ABC system periplasm (SALCHS4FEabcpp)
   H2O [cytosol] + ATP [cytosol] + Salmochelin-S4-Fe-III [periplasm] → ADP [cytosol] + Phosphate [cytosol] + H [cytosol] + Salmochelin-S4-Fe-III [cytosol]
   Genes: STM0594 and STM0590 and STM0592 and STM0591

72. Salmochelin S4 Fe III reduction Fe III unloading (SALCHS4FER1)
   Flavin-adenine-dinucleotide-reduced + 2 Salmochelin-S4-Fe-III → 2 H + Flavin-adenine-dinucleotide-oxidized + 2 Fe2 + 2 Salmochelin-S4  (cytosol)
   Genes: STM2775

73. Salmochelin S4 Fe III reduction Fe III unloading (SALCHS4FER2)
   Reduced-FMN + 2 Salmochelin-S4-Fe-III → 2 H + 2 Fe2 + FMN + 2 Salmochelin-S4  (cytosol)
   Genes: STM2775

74. Salmochelin S4 Fe III reduction Fe III unloading (SALCHS4FER3)
   Reduced-riboflavin + 2 Salmochelin-S4-Fe-III → 2 H + 2 Fe2 + Riboflavin + 2 Salmochelin-S4  (cytosol)
   Genes: STM2775

75. Salmochelin S4 transport secretion periplasm (SALCHS4tex)
   H [periplasm] + Salmochelin-S4 [periplasm] → H [cytosol] + Salmochelin-S4 [extracellular space]

76. Salmochelin S4 Fe III binding spontaneous (SALCHS4FEexs)
   Fe3 + Salmochelin-S4 → Salmochelin-S4-Fe-III  (extracellular space)
   Genes: none (spontaneous)

77. iron II transport via ABC system periplasm (FE2abcpp)
   H2O [cytosol] + ATP [cytosol] + Fe2 [periplasm] → ADP [cytosol] + Phosphate [cytosol] + H [cytosol] + Fe2 [cytosol]
   Genes: STM3506 or (STM2861 and STM2862 and STM2863 and STM2864)

78. Magnesium Mg2 ABC transporter ubtake periplasm (MG2uabcpp), EC 3.6.3.2
   H2O [cytosol] + ATP [cytosol] + magnesium [periplasm] → ADP [cytosol] + Phosphate [cytosol] + H [cytosol] + magnesium [cytosol]
   Genes: STM4456 or STM3763

79. sodium transport out via proton antiport cytoplasm to periplasm (NAt3pp)
   H [periplasm] + Sodium [cytosol] → H [cytosol] + Sodium [periplasm]
   Genes: STM0866 or STM1771 or STM1556

80. enterobactin hydrolase (ENTERHpp)
   H2O [cytosol] + Enterochelin [periplasm] → 2-3-dihydroxybenzoylserine trimer [periplasm]
   Genes: STM2776

81. 23dhbsz secretion (DHBSZ3tex)
   2-3-dihydroxybenzoylserine trimer [periplasm] → 2-3-dihydroxybenzoylserine trimer [extracellular space]

82. 23dhbsz3 Fe III sequestration (DHBSZ3FEexs)
   Fe3 + 2-3-dihydroxybenzoylserine trimer → 2-3-dihydroxybenzoylserine trimer-Fe-III  (extracellular space)
   Genes: none (spontaneous)

83. 23dhbsz3  Fe III import (DHBSZ3FEtonex)
   H [periplasm] + 2-3-dihydroxybenzoylserine trimer-Fe-III [extracellular space] → H [cytosol] + 2-3-dihydroxybenzoylserine trimer-Fe-III [periplasm]
   Genes: (STM2199 or STM0585 or STM2777) and (STM1737 and STM3159 and STM3158)

84. 23dhbsz3 Fe III transport via ABC system periplasm (DHBSZ3FEabcpp)
   H2O [cytosol] + ATP [cytosol] + 2-3-dihydroxybenzoylserine trimer-Fe-III [periplasm] → ADP [cytosol] + Phosphate [cytosol] + H [cytosol] + 2-3-dihydroxybenzoylserine trimer-Fe-III [cytosol]

85. fe3dhbzs3 Fe III reduction and offloading (FEDHBZS3R1)
   Flavin-adenine-dinucleotide-reduced + 2 2-3-dihydroxybenzoylserine trimer-Fe-III → 2 H + Flavin-adenine-dinucleotide-oxidized + 2 Fe2 + 2 2-3-dihydroxybenzoylserine trimer  (cytosol)
   Genes: STM2775 or STM0586

86. fe3dhbzs3 Fe III reduction and offloading (FEDHBZS3R2)
   Reduced-FMN + 2 2-3-dihydroxybenzoylserine trimer-Fe-III → 2 H + 2 Fe2 + FMN + 2 2-3-dihydroxybenzoylserine trimer  (cytosol)
   Genes: STM2775 or STM0586

87. fe3dhbzs3 Fe III reduction and offloading (FEDHBZS3R3)
   Reduced-riboflavin + 2 2-3-dihydroxybenzoylserine trimer-Fe-III → 2 H + 2 Fe2 + Riboflavin + 2 2-3-dihydroxybenzoylserine trimer  (cytosol)
   Genes: STM2775 or STM0586

88. salmochelin s4 hydrolase (SALCHS4Hpp)
   H2O + Salmochelin-S4 → Salmochelin-S2  (periplasm)
   Genes: STM2776

89. Salmochelin s2 secretion (SALCHS2tex)
   Salmochelin-S2 [periplasm] → Salmochelin-S2 [extracellular space]

90. Salmochelin s2 Fe III sequestration (SALCHS2FEexs)
   Fe3 + Salmochelin-S2 → Salmochelin-S2-Fe-III  (extracellular space)
   Genes: none (spontaneous)

91. Salmochelin s2 Fe III import (SALCHS2FEtonex)
   H [periplasm] + Salmochelin-S2-Fe-III [extracellular space] → H [cytosol] + Salmochelin-S2-Fe-III [periplasm]
   Genes: STM2777

92. Salmochelin s2 Fe III transport via ABC system periplasm (SALCHS2FEabcpp)
   H2O [cytosol] + ATP [cytosol] + Salmochelin-S2-Fe-III [periplasm] → ADP [cytosol] + Phosphate [cytosol] + H [cytosol] + Salmochelin-S2-Fe-III [cytosol]
   Genes: STM0594 and STM0590 and STM0592 and STM0591

93. salmochelin s2 Fe III reduction and offloading (SALCHS2FER1)
   Flavin-adenine-dinucleotide-reduced + 2 Salmochelin-S2-Fe-III → 2 H + Flavin-adenine-dinucleotide-oxidized + 2 Fe2 + 2 Salmochelin-S2  (cytosol)
   Genes: STM2775

94. Salmochelin s2 hydrolase (SALCHS2H)
   H2O + Salmochelin-S2 → Salmochelin-SX + Salmochelin-S1  (cytosol)
   Genes: STM2775

95. Salmochelin s1 hydrolase (SALCHS1H)
   H2O + Salmochelin-S1 → 2-3-dihydroxybenzoylserine + Salmochelin-SX  (cytosol)
   Genes: STM2775

96. salmochelin s2 Fe III reduction and offloading (SALCHS2FER2)
   Reduced-FMN + 2 Salmochelin-S2-Fe-III → 2 H + 2 Fe2 + FMN + 2 Salmochelin-S2  (cytosol)
   Genes: STM2775

97. salmochelin s2 Fe III reduction and offloading (SALCHS2FER3)
   Reduced-riboflavin + 2 Salmochelin-S2-Fe-III → 2 H + 2 Fe2 + Riboflavin + 2 Salmochelin-S2  (cytosol)
   Genes: STM2775

98. salmochelin s4 fe3 hydrolase (SALCHS4FEHpp)
   H2O + Salmochelin-S4-Fe-III → Salmochelin-S2-Fe-III  (periplasm)
   Genes: STM2776

99. Enterobactin secretion (ENTERtex)
   H [periplasm] + Enterochelin [periplasm] → H [cytosol] + Enterochelin [extracellular space]
   Genes: STM3186

100. enterobactin Fe III binding spontaneous (FEENTERexs)
   Fe3 + Enterochelin → Fe-enterobactin  (extracellular space)
   Genes: none (spontaneous)

101. Ferrioxamine Fe III reduction and offloading (FEROXBFER1)
   Flavin-adenine-dinucleotide-reduced + 2 Ferrioxamine-B-fe → 2 H + Flavin-adenine-dinucleotide-oxidized + 2 Fe2 + 2 Ferrioxamine-B  (cytosol)
   Genes: STM3979

102. Ferrioxamine Fe III reduction and offloading (FEROXBFER2)
   Reduced-FMN + 2 Ferrioxamine-B-fe → 2 H + 2 Fe2 + FMN + 2 Ferrioxamine-B  (cytosol)
   Genes: STM3979

103. Ferrioxamine Fe III reduction and offloading (FEROXBFER3)
   Reduced-riboflavin + 2 Ferrioxamine-B-fe → 2 H + 2 Fe2 + Riboflavin + 2 Ferrioxamine-B  (cytosol)
   Genes: STM3979

104. Ferrioxamine Fe III reduction and offloading (FEROXEFER1)
   Flavin-adenine-dinucleotide-reduced + 2 Ferrioxamine-E-fe → 2 H + Flavin-adenine-dinucleotide-oxidized + 2 Fe2 + 2 Ferrioxamine-E  (cytosol)
   Genes: STM3979

105. Ferrioxamine Fe III reduction and offloading (FEROXEFER2)
   Reduced-FMN + 2 Ferrioxamine-E-fe → 2 H + 2 Fe2 + FMN + 2 Ferrioxamine-E  (cytosol)
   Genes: STM3979

106. Ferrioxamine Fe III reduction and offloading (FEROXEFER3)
   Reduced-riboflavin + 2 Ferrioxamine-E-fe → 2 H + 2 Fe2 + Riboflavin + 2 Ferrioxamine-E  (cytosol)
   Genes: STM3979

107. Ferrioxamine Fe III reduction and offloading (FEROXGFER1)
   Flavin-adenine-dinucleotide-reduced + 2 Ferrioxamine-G-fe → 2 H + Flavin-adenine-dinucleotide-oxidized + 2 Fe2 + 2 Ferrioxamine-G  (cytosol)
   Genes: STM3979

108. Ferrioxamine Fe III reduction and offloading (FEROXGFER2)
   Reduced-FMN + 2 Ferrioxamine-G-fe → 2 H + 2 Fe2 + FMN + 2 Ferrioxamine-G  (cytosol)
   Genes: STM3979

109. Ferrioxamine Fe III reduction and offloading (FEROXGFER3)
   Reduced-riboflavin + 2 Ferrioxamine-G-fe → 2 H + 2 Fe2 + Riboflavin + 2 Ferrioxamine-G  (cytosol)
   Genes: STM3979

110. ferric hydroxamate transport via ABC system periplasm (FE3HOXabcpp)
   H2O [cytosol] + ATP [cytosol] + Fe-III-hydroxamate [periplasm] → ADP [cytosol] + Phosphate [cytosol] + H [cytosol] + Fe-III-hydroxamate [cytosol]
   Genes: STM0194 and STM0192 and STM0193

111. Fe III hydroxamate reductase (FE3HOXR1)
   Flavin-adenine-dinucleotide-reduced + 2 Fe-III-hydroxamate → 2 H + Flavin-adenine-dinucleotide-oxidized + 2 Fe2 + 2 Fe-III-hydoxamate-unloaded  (cytosol)

112. Fe III hydroxamate unloaded secretion (FE3HOXUtex)
   H [periplasm] + Fe-III-hydoxamate-unloaded [cytosol] → H [cytosol] + Fe-III-hydoxamate-unloaded [periplasm]

113. Fe III hydroxamate unloaded secretion extracellular (FE3HOXUtpp)
   H [periplasm] + Fe-III-hydoxamate-unloaded [periplasm] → H [cytosol] + Fe-III-hydoxamate-unloaded [extracellular space]

114. Fe III hydroxamate Fe loading reaction spontaneaous (FE3HOXexs)
   Fe3 + Fe-III-hydoxamate-unloaded → Fe-III-hydroxamate  (extracellular space)
   Genes: none (spontaneous)

115. Fe III hydroxamate reductase (FE3HOXR2)
   Reduced-FMN + 2 Fe-III-hydroxamate → 2 H + 2 Fe2 + FMN + 2 Fe-III-hydoxamate-unloaded  (cytosol)

116. Fe III hydroxamate reductase (FE3HOXR3)
   Reduced-riboflavin + 2 Fe-III-hydroxamate → 2 H + 2 Fe2 + Riboflavin + 2 Fe-III-hydoxamate-unloaded  (cytosol)

117. Cadmium Cd2 ABC transporter periplasm (CD2abcpp), EC 3.6.3.3, 3.6.3.46
   H2O [cytosol] + ATP [cytosol] + Cadmium [cytosol] → ADP [cytosol] + Phosphate [cytosol] + H [cytosol] + Cadmium [periplasm]
   Genes: STM3576

118. cadmium 2 transport in via permease no H (CD2tpp)
   Cadmium [periplasm] → Cadmium [cytosol]
   Genes: STM3190

119. cadmium Cd2 transport out via proton antiport periplasm (CD2t3pp)
   H [periplasm] + Cadmium [cytosol] → H [cytosol] + Cadmium [periplasm]
   Genes: STM0758 or STM4061

120. Potassium ABC transporter periplasm (Kabcpp), EC 3.6.3.10, 3.6.3.12
   H2O [cytosol] + ATP [cytosol] + potassium [periplasm] → ADP [cytosol] + Phosphate [cytosol] + H [cytosol] + potassium [cytosol]
   Genes: STM0706 and STM0705 and STM0704

121. potassium transport out via proton antiport periplasm (Kt3pp)
   H [periplasm] + potassium [cytosol] → H [cytosol] + potassium [periplasm]
   Genes: STM3457 or STM0086 or STM1771 or STM0866

122. potassium transport in via proton symport periplasm (Kt2pp)
   H [periplasm] + potassium [periplasm] → H [cytosol] + potassium [cytosol]
   Genes: STM3880 or (STM1695 and STM3409 and STM3986)

123. manganese Mn2 transport out via proton antiport periplasm (MN2t3pp)
   H [periplasm] + Mn2 [cytosol] → H [cytosol] + Mn2 [periplasm]
   Genes: STM4061 or STM0758

124. manganese transport in via permease no H (MN2tpp)
   Mn2 [periplasm] → Mn2 [cytosol]
   Genes: STM3190

125. Manganese Mn2 transport via ABC system periplasm (MN2abcpp)
   H2O [cytosol] + ATP [cytosol] + Mn2 [periplasm] → ADP [cytosol] + Phosphate [cytosol] + H [cytosol] + Mn2 [cytosol]
   Genes: STM2861 and STM2862 and STM2863 and STM2864

126. Nickle Ni2 ABC transporter periplasm (NI2abcpp), EC 3.6.3.24
   H2O [cytosol] + ATP [cytosol] + nickel [cytosol] → ADP [cytosol] + Phosphate [cytosol] + H [cytosol] + nickel [periplasm]
   Genes: STM3576

127. nickel transport via ABC system uptake periplasm (NI2uabcpp), EC 3.6.3.24
   H2O [cytosol] + ATP [cytosol] + nickel [periplasm] → ADP [cytosol] + Phosphate [cytosol] + H [cytosol] + nickel [cytosol]
   Genes: STM4456 or (STM1255 and STM1256 and STM1257 and STM1258 and STM1259)

128. nickle Ni2 transport out via proton antiport periplasm (NI2t3pp)
   H [periplasm] + nickel [cytosol] → H [cytosol] + nickel [periplasm]
   Genes: STM4061 or STM0758

129. nickel 2 transport in via permease no H (NI2tpp)
   nickel [periplasm] → nickel [cytosol]
   Genes: STM3952 or STM2783

130. nitrite transport in via proton symport reversible periplasm (NO2t2rpp)
   H [periplasm] + Nitrite [periplasm] ⇌ H [cytosol] + Nitrite [cytosol]
   Genes: STM1765 or STM3476

131. nitrate transport in via nitrite antiport periplasm (NO3t7pp)
   Nitrite [cytosol] + Nitrate [periplasm] → Nitrite [periplasm] + Nitrate [cytosol]
   Genes: STM1765 or STM1576

132. Zinc Zn2 ABC transporter periplasm (ZN2abcpp), EC 3.6.3.5
   H2O [cytosol] + ATP [cytosol] + Zinc [cytosol] → ADP [cytosol] + Phosphate [cytosol] + H [cytosol] + Zinc [periplasm]
   Genes: STM3576

133. zinc transport in via permease no H (ZN2tpp)
   Zinc [periplasm] → Zinc [cytosol]
   Genes: STM3190

134. zinc Zn2 transport out via proton antiport periplasm (ZN2t3pp)
   H [periplasm] + Zinc [cytosol] → H [cytosol] + Zinc [periplasm]
   Genes: STM0758 or STM4061

135. zinc Zn2 transport via ABC system periplasm (ZNabcpp), EC 3.6.3.5
   H2O [cytosol] + ATP [cytosol] + Zinc [periplasm] → ADP [cytosol] + Phosphate [cytosol] + H [cytosol] + Zinc [cytosol]
   Genes: STM1891 and STM1893 and STM1892.S

Genes: STM1771, STM3314, STM3576, STM0758, STM4061, STM3190, STM0203, STM1490, STM3952, STM0168, STM0498, STM0353, STM1686, STM2408, STM0594, STM0590, STM0592, STM0591, STM0194, STM0192, STM0193, STM0706, STM0705, STM0704, STM3880, STM1695, STM3409, STM3986, STM3457, STM0086, STM0866, STM2441, STM2444, STM2443, STM2442, STM0781, STM0782, STM0783, STM4063, STM1806, STM0039, STM0463, STM1765, STM3476, STM1576, STM3589, STM3855, STM3854, STM3856, STM3857, STM1891, STM1893, STM1892.S, STM2023, STM2022, STM2021, STM2020, STM4456, STM1255, STM1256, STM1257, STM1258, STM1259, STM3506, STM2861, STM2862, STM2863, STM2864, STM3763, STM2783, STM1556, STM2776, STM2199, STM0585, STM2777, STM1737, STM3159, STM3158, STM2775, STM0586, STM3186, STM2773, STM3979